# Sulfur relay system - Polaribacter sp. ALD11
KEGG pathway poa04122
Organism: Polaribacter sp. ALD11 (Prokaryotes > Bacteria > Bacteroidota > Polaribacter)
The steps and any description are KEGG's general ones. This genome's genes are matched to them by orthology.
Only part of this genome's gene assignments is listed here.
Class: Genetic Information Processing > Folding, sorting and degradation

Interactions and regulation (reference wiring, genes placed by orthology):
* Key: -> activation, -| inhibition, => induced expression, =| repressed expression, --- binding, -+- dissociation, ..> indirect effect, -/- lost interaction, ... state change.
* CW731_05230 [iscS] -> CW731_01655 [TST]
* CW731_05230 [iscS] -> CW731_01830 [moeZR]/CW731_12005 [moeZR]

Genes:
* CW731_04000: tRNA 2-thiouridine(34) synthase MnmA [K00566; EC 2.8.1.13]
* CW731_01655: sulfurtransferase [K01011; EC 2.8.1.1, 2.8.1.2]
* thiS (CW731_01795): sulfur carrier protein [K03154]
* CW731_11580: molybdenum cofactor biosynthesis protein MoaE [K03635; EC 2.8.1.12]
* moaC (CW731_11995): cyclic pyranopterin monophosphate synthase MoaC [K03637; EC 4.6.1.17]
* moaA (CW731_11980): GTP 3',8-cyclase MoaA [K03639; EC 4.1.99.22]
* CW731_05230: cysteine desulfurase [K04487; EC 2.8.1.7]
* CW731_01830: dinucleotide-utilizing protein [K21147; EC 2.7.7.80, 2.7.7.-, 2.8.1.11, 2.8.1.-]
* CW731_12005: molybdopterin biosynthesis protein MoeB [K21147; EC 2.7.7.80, 2.7.7.-, 2.8.1.11, 2.8.1.-]
